Pathway: Butanoate metabolism - Dehalococcoides mccartyi CG5
KEGG pathway dmz00650
Organism: Dehalococcoides mccartyi CG5 (Prokaryotes > Bacteria > Chloroflexota > Dehalococcoides)
Derived from the reference map by orthology, which does not show that the pathway is active here.
Class: Metabolism > Carbohydrate metabolism

## Reactions
- Pyruvate => (S)-2-Acetolactate. (S)-2-Acetolactate + CO2 <=> 2 Pyruvate (R00226, EC 2.2.1.6). Catalysed by acetolactate synthase I/II/III large subunit: X794_03680; acetolactate synthase I/III small subunit: X794_03675.
- Pyruvate => Acetyl-CoA. 2 Reduced ferredoxin + Acetyl-CoA + CO2 + 2 H+ <=> 2 Oxidized ferredoxin + Pyruvate + CoA (R01196, EC 1.2.7.1). Catalysed by pyruvate ferredoxin oxidoreductase alpha subunit: porA (X794_02850); pyruvate ferredoxin oxidoreductase beta subunit: X794_02855; pyruvate ferredoxin oxidoreductase delta subunit: X794_02845; pyruvate ferredoxin oxidoreductase gamma subunit: X794_02840.

## Compounds on the reference map, across all species
Pyruvate; Acetyl-CoA; L-Glutamate; 2-Oxoglutarate; Succinate; Succinyl-CoA; Fumarate; Methanol; Butanoyl-CoA; Acetoacetate; Acetone; Succinate semialdehyde; Butanoic acid; Acetoacetyl-CoA; 4-Aminobutanoate; (S)-3-Hydroxy-3-methylglutaryl-CoA; (R)-Malate; Diacetyl; (R)-Acetoin; Crotonoyl-CoA; 4-Hydroxybutanoic acid; (R)-3-Hydroxybutanoate; (S)-3-Hydroxybutanoyl-CoA; Maleic acid; Butanal; (S)-Acetoin; Propan-2-ol; Vinylacetyl-CoA; Glutaconyl-1-CoA; Butanoylphosphate; 2-Hydroxyglutarate; (R,R)-Butane-2,3-diol; (S,S)-Butane-2,3-diol; 2-Hydroxyglutaryl-CoA; (R)-3-Hydroxybutanoyl-CoA; (R)-3-((R)-3-Hydroxybutanoyloxy)butanoate; (S)-2-Acetolactate; 1-Butanol; Poly-beta-hydroxybutyrate; 3-Butynoate; 3-Butyn-1-al; 3-Butyn-1-ol; 4-Hydroxybutyryl-CoA; Methyl acetate; meso-2,3-Butanediol; Propane; Butane

## Related pathways
- Glycolysis / Gluconeogenesis; Citrate cycle (TCA cycle); Alanine, aspartate and glutamate metabolism; Arginine and proline metabolism; Pyruvate metabolism; Vitamin B6 metabolism
